Metabolic pathways - Burkholderia glumae BGR1 (part 3 of 10)
KEGG pathway bgl01100
Organism: Burkholderia glumae BGR1 (Prokaryotes > Bacteria > Betaproteobacteria > Burkholderia)
Derived from the reference map by orthology, which does not show that the pathway is active here.

Ubiquinone biosynthesis, O2-independent, prokaryotes, chorismate (+ polyprenyl-PP) => ubiquinol (module M00989, complete in this genome):
6. 2-Polyprenyl-6-methoxyphenol <=> 2-Methoxy-6-all-trans-polyprenyl-1,4-benzoquinol. 2-Polyprenyl-6-methoxyphenol + Prephenate + Acceptor <=> 2-Methoxy-6-all-trans-polyprenyl-1,4-benzoquinol + Phenylpyruvate + CO2 + Reduced acceptor (R13440, EC 1.97.1.15). Catalysed by 2-(all-trans-polyprenyl)phenol 6-hydroxylase (prephenate) UbiU: bglu_2g17690; 2-(all-trans-polyprenyl)phenol 6-hydroxylase (prephenate) UbiV: bglu_2g17700.
7. 2-Methoxy-6-all-trans-polyprenyl-1,4-benzoquinol <=> 5-Methoxy-2-methyl-3-(all-trans-polyprenyl)benzene-1,4-diol. Reaction R09737 (bglu_1g30830), as in step 7 of module M00117.
8. 5-Methoxy-2-methyl-3-(all-trans-polyprenyl)benzene-1,4-diol <=> 3-Demethylubiquinol. 5-Methoxy-2-methyl-3-(all-trans-polyprenyl)benzene-1,4-diol + Prephenate + Acceptor <=> 3-Demethylubiquinol + Phenylpyruvate + CO2 + Reduced acceptor (R13441, EC 1.97.1.15). Catalysed by 2-(all-trans-polyprenyl)phenol 6-hydroxylase (prephenate) UbiU: bglu_2g17690; 2-(all-trans-polyprenyl)phenol 6-hydroxylase (prephenate) UbiV: bglu_2g17700.
9. 3-Demethylubiquinol <=> Ubiquinol. Reaction R12657 (bglu_1g08700), as in step 9 of module M00117.

PreQ1 biosynthesis, GTP => 7-Aminomethyl-7-deazaguanine (module M00988, complete in this genome):
1. GTP <=> Formamidopyrimidine nucleoside triphosphate. Reaction R00428 (bglu_2g00590, bglu_2g09150, bglu_2g15930), as in step 1 of module M00126.
2. Formamidopyrimidine nucleoside triphosphate <=> 2,5-Diaminopyrimidine nucleoside triphosphate. Reaction R05046 (bglu_2g00590, bglu_2g09150, bglu_2g15930), as in step 2 of module M00126.
3. 2,5-Diaminopyrimidine nucleoside triphosphate <=> 2,5-Diamino-6-(5'-triphosphoryl-3',4'-trihydroxy-2'-oxopentyl)-amino-4-oxopyrimidine. Reaction R05048 (bglu_2g00590, bglu_2g09150, bglu_2g15930), as in step 3 of module M00126.
4. 2,5-Diamino-6-(5'-triphosphoryl-3',4'-trihydroxy-2'-oxopentyl)-amino-4-oxopyrimidine <=> 7,8-Dihydroneopterin 3'-triphosphate. Reaction R04639 (bglu_2g00590, bglu_2g09150, bglu_2g15930), as in step 4 of module M00126.
5. 7,8-Dihydroneopterin 3'-triphosphate <=> 6-Carboxy-5,6,7,8-tetrahydropterin. 7,8-Dihydroneopterin 3'-triphosphate + H2O <=> 6-Carboxy-5,6,7,8-tetrahydropterin + Acetaldehyde + Triphosphate (R09959, EC 4.1.2.50). Catalysed by 6-pyruvoyltetrahydropterin/6-carboxytetrahydropterin synthase: bglu_1g34000.
6. 6-Carboxy-5,6,7,8-tetrahydropterin <=> 7-Carboxy-7-carbaguanine. 6-Carboxy-5,6,7,8-tetrahydropterin <=> 7-Carboxy-7-carbaguanine + Ammonia (R10002, EC 4.3.99.3). Catalysed by 7-carboxy-7-deazaguanine synthase: bglu_1g34010.
7. 7-Carboxy-7-carbaguanine <=> 7-Cyano-7-carbaguanine. 2 ATP + Ammonia + 7-Carboxy-7-carbaguanine <=> 2 AMP + 2 Diphosphate + 7-Cyano-7-carbaguanine (R09978, EC 6.3.4.20). Catalysed by 7-cyano-7-deazaguanine synthase: bglu_1g34020.
8. 7-Cyano-7-carbaguanine <=> 7-Aminomethyl-7-carbaguanine. 7-Aminomethyl-7-carbaguanine + 2 NADP+ <=> 7-Cyano-7-carbaguanine + 2 NADPH + 2 H+ (R07605, EC 1.7.1.13). Catalysed by 7-cyano-7-deazaguanine reductase: bglu_1g30880.

Shikimate pathway, phosphoenolpyruvate + erythrose-4P => chorismate (module M00022, complete in this genome):
1. Phosphoenolpyruvate + D-Erythrose 4-phosphate <=> 2-Dehydro-3-deoxy-D-arabino-heptonate 7-phosphate. Phosphoenolpyruvate + D-Erythrose 4-phosphate + H2O <=> 2-Dehydro-3-deoxy-D-arabino-heptonate 7-phosphate + Orthophosphate (R01826, EC 2.5.1.54). Catalysed by 3-deoxy-7-phosphoheptulonate synthase: bglu_1g06220, bglu_2g09310, bglu_2g11470, bglu_2g20130.
2. 2-Dehydro-3-deoxy-D-arabino-heptonate 7-phosphate <=> 3-Dehydroquinate. 2-Dehydro-3-deoxy-D-arabino-heptonate 7-phosphate <=> 3-Dehydroquinate + Orthophosphate (R03083, EC 4.2.3.4). Catalysed by 3-dehydroquinate synthase: bglu_1g03040.
3. 3-Dehydroquinate <=> 3-Dehydroshikimate. 3-Dehydroquinate <=> 3-Dehydroshikimate + H2O (R03084, EC 4.2.1.10). Catalysed by 3-dehydroquinate dehydratase II: bglu_1g05080, bglu_2g03860.
4. 3-Dehydroshikimate <=> Shikimate. Shikimate + NADP+ <=> 3-Dehydroshikimate + NADPH + H+ (R02413, EC 1.1.1.25). Catalysed by shikimate dehydrogenase: bglu_1g05140, bglu_2g09580.
5. Shikimate <=> Shikimate 3-phosphate. ATP + Shikimate <=> ADP + Shikimate 3-phosphate (R02412, EC 2.7.1.71). Catalysed by shikimate kinase: bglu_1g03030, bglu_2g20020.
6. Shikimate 3-phosphate <=> 5-O-(1-Carboxyvinyl)-3-phosphoshikimate. Phosphoenolpyruvate + Shikimate 3-phosphate <=> Orthophosphate + 5-O-(1-Carboxyvinyl)-3-phosphoshikimate (R03460, EC 2.5.1.19). Catalysed by 3-phosphoshikimate 1-carboxyvinyltransferase: bglu_1g08780, bglu_2g08950.
7. 5-O-(1-Carboxyvinyl)-3-phosphoshikimate <=> Chorismate. 5-O-(1-Carboxyvinyl)-3-phosphoshikimate <=> Chorismate + Orthophosphate (R01714, EC 4.2.3.5). Catalysed by chorismate synthase: bglu_1g21620.

Betaine degradation, bacteria, betaine => pyruvate (module M00975, complete in this genome):
1. Betaine <=> N,N-Dimethylglycine. Betaine + NADH + H+ + Oxygen <=> N,N-Dimethylglycine + NAD+ + Formaldehyde + H2O (R13016, EC 1.14.13.251). Catalysed by glycine betaine monooxygenase A: bglu_2g05890; glycine betaine monooxygenase B: bglu_2g05900.
2. N,N-Dimethylglycine <=> Sarcosine. N,N-Dimethylglycine + 2 Oxidized ferredoxin + H2O <=> Sarcosine + Formaldehyde + 2 Reduced ferredoxin + 2 H+ (R13028, EC 1.5.7.3). Catalysed by N,N-dimethylglycine/sarcosine dehydrogenase: bglu_2g05850; N,N-dimethylglycine/sarcosine dehydrogenase ferredoxin subunit: bglu_2g05860; N,N-dimethylglycine/sarcosine catabolism electron transfer flavoprotein subunit alpha: bglu_2g05870; N,N-dimethylglycine/sarcosine catabolism electron transfer flavoprotein subunit beta: bglu_2g05880.
3. Sarcosine <=> Glycine. Sarcosine + H2O + Oxygen <=> Glycine + Formaldehyde + Hydrogen peroxide (R00610, EC 1.5.3.1). Catalysed by sarcosine oxidase, subunit alpha: bglu_2g05010; sarcosine oxidase, subunit beta: bglu_2g04990; sarcosine oxidase, subunit delta: bglu_2g05000; sarcosine oxidase, subunit gamma: bglu_2g05020. Alternatively: Sarcosine + Tetrahydrofolate + Oxygen <=> Glycine + 5,10-Methylenetetrahydrofolate + Hydrogen peroxide (R12967, EC 1.5.3.24). Catalysed by sarcosine oxidase, subunit alpha: bglu_2g05010; sarcosine oxidase, subunit beta: bglu_2g04990; sarcosine oxidase, subunit delta: bglu_2g05000; sarcosine oxidase, subunit gamma: bglu_2g05020. Alternatively: Sarcosine + 2 Oxidized ferredoxin + H2O <=> Glycine + Formaldehyde + 2 Reduced ferredoxin + 2 H+ (R13029, EC 1.5.7.3). Catalysed by N,N-dimethylglycine/sarcosine dehydrogenase: bglu_2g05850; N,N-dimethylglycine/sarcosine dehydrogenase ferredoxin subunit: bglu_2g05860; N,N-dimethylglycine/sarcosine catabolism electron transfer flavoprotein subunit alpha: bglu_2g05870; N,N-dimethylglycine/sarcosine catabolism electron transfer flavoprotein subunit beta: bglu_2g05880.
4. Glycine <=> L-Serine. 5,10-Methylenetetrahydrofolate + Glycine + H2O <=> Tetrahydrofolate + L-Serine (R00945, EC 2.1.2.1). Catalysed by glycine hydroxymethyltransferase: bglu_1g06780, bglu_2g03230.
5. L-Serine <=> Pyruvate. L-Serine <=> Pyruvate + Ammonia (R00220, EC 4.3.1.17, 4.3.1.19). Catalysed by L-serine dehydratase: bglu_1g00990, bglu_2g04980; threonine dehydratase: bglu_1g13290, bglu_1g30870, bglu_2g15050.

UDP-MurNAc biosynthesis, Fru-6P => UDP-MurNAc (module M00995, complete in this genome):
1. D-Fructose 6-phosphate <=> D-Glucosamine 6-phosphate. L-Glutamine + D-Fructose 6-phosphate <=> L-Glutamate + D-Glucosamine 6-phosphate (R00768, EC 2.6.1.16). Catalysed by glutamine---fructose-6-phosphate transaminase (isomerizing): bglu_1g31510, bglu_1g32790.
2. D-Glucosamine 6-phosphate <=> alpha-D-Glucosamine 1-phosphate. alpha-D-Glucosamine 1-phosphate <=> D-Glucosamine 6-phosphate (R02060, EC 5.4.2.10). Catalysed by phosphoglucosamine mutase: bglu_1g11440.
3. alpha-D-Glucosamine 1-phosphate <=> N-Acetyl-alpha-D-glucosamine 1-phosphate. Acetyl-CoA + alpha-D-Glucosamine 1-phosphate <=> CoA + N-Acetyl-alpha-D-glucosamine 1-phosphate (R05332, EC 2.3.1.157). Catalysed by bifunctional UDP-N-acetylglucosamine pyrophosphorylase / glucosamine-1-phosphate N-acetyltransferase: bglu_1g32780.
4. N-Acetyl-alpha-D-glucosamine 1-phosphate <=> UDP-N-acetyl-alpha-D-glucosamine. UTP + N-Acetyl-alpha-D-glucosamine 1-phosphate <=> Diphosphate + UDP-N-acetyl-alpha-D-glucosamine (R00416, EC 2.7.7.23). Catalysed by bifunctional UDP-N-acetylglucosamine pyrophosphorylase / glucosamine-1-phosphate N-acetyltransferase: bglu_1g32780.
5. UDP-N-acetyl-alpha-D-glucosamine <=> UDP-N-acetyl-3-(1-carboxyvinyl)-D-glucosamine. Phosphoenolpyruvate + UDP-N-acetyl-alpha-D-glucosamine <=> UDP-N-acetyl-3-(1-carboxyvinyl)-D-glucosamine + Orthophosphate (R00660, EC 2.5.1.7). Catalysed by UDP-N-acetylglucosamine 1-carboxyvinyltransferase: bglu_1g03290, bglu_2g12380.
6. UDP-N-acetyl-3-(1-carboxyvinyl)-D-glucosamine <=> UDP-N-acetylmuramate. UDP-N-acetylmuramate + NAD+ <=> UDP-N-acetyl-3-(1-carboxyvinyl)-D-glucosamine + NADH + H+ (R03191, EC 1.3.1.98). Catalysed by UDP-N-acetylmuramate dehydrogenase: bglu_1g29190. Alternatively: UDP-N-acetylmuramate + NADP+ <=> UDP-N-acetyl-3-(1-carboxyvinyl)-D-glucosamine + NADPH + H+ (R03192, EC 1.3.1.98). Catalysed by UDP-N-acetylmuramate dehydrogenase: bglu_1g29190.

Tryptophan biosynthesis, chorismate => tryptophan (module M00023, complete in this genome):
1. Chorismate <=> Anthranilate. Chorismate + Ammonia <=> Anthranilate + Pyruvate + H2O (R00985, EC 4.1.3.27). Catalysed by anthranilate synthase component I: bglu_1g04400, bglu_2g11450; anthranilate synthase component II: bglu_1g04380, bglu_2g11440. Alternatively: Chorismate + L-Glutamine <=> Anthranilate + Pyruvate + L-Glutamate (R00986, EC 4.1.3.27). Catalysed by anthranilate synthase component I: bglu_1g04400, bglu_2g11450; anthranilate synthase component II: bglu_1g04380, bglu_2g11440.
2. Anthranilate <=> N-(5-Phospho-D-ribosyl)anthranilate. N-(5-Phospho-D-ribosyl)anthranilate + Diphosphate <=> Anthranilate + 5-Phospho-alpha-D-ribose 1-diphosphate (R01073, EC 2.4.2.18). Catalysed by anthranilate phosphoribosyltransferase: bglu_1g04370.
3. N-(5-Phospho-D-ribosyl)anthranilate <=> 1-(2-Carboxyphenylamino)-1-deoxy-D-ribulose 5-phosphate (R03509, EC 5.3.1.24). Catalysed by phosphoribosylanthranilate isomerase: bglu_2g08410.
4. 1-(2-Carboxyphenylamino)-1-deoxy-D-ribulose 5-phosphate <=> Indoleglycerol phosphate. 1-(2-Carboxyphenylamino)-1-deoxy-D-ribulose 5-phosphate <=> Indoleglycerol phosphate + CO2 + H2O (R03508, EC 4.1.1.48). Catalysed by indole-3-glycerol phosphate synthase: bglu_1g04360.
5. Indoleglycerol phosphate <=> L-Tryptophan. L-Serine + Indoleglycerol phosphate <=> L-Tryptophan + D-Glyceraldehyde 3-phosphate + H2O (R02722, EC 4.2.1.20). Catalysed by tryptophan synthase alpha chain: bglu_2g08440; tryptophan synthase beta chain: bglu_2g08420.

Ornithine biosynthesis, glutamate => ornithine (module M00028, complete in this genome):
1. L-Glutamate <=> N-Acetyl-L-glutamate. Acetyl-CoA + L-Glutamate <=> CoA + N-Acetyl-L-glutamate (R00259, EC 2.3.1.1). Catalysed by glutamate N-acetyltransferase / amino-acid N-acetyltransferase: bglu_1g04720; amino-acid N-acetyltransferase: bglu_1g25070.
2. N-Acetyl-L-glutamate <=> N-Acetyl-L-glutamate 5-phosphate. ATP + N-Acetyl-L-glutamate <=> ADP + N-Acetyl-L-glutamate 5-phosphate (R02649, EC 2.7.2.8). Catalysed by acetylglutamate kinase: bglu_1g33800.
3. N-Acetyl-L-glutamate 5-phosphate <=> N-Acetyl-L-glutamate 5-semialdehyde. N-Acetyl-L-glutamate 5-semialdehyde + Orthophosphate + NADP+ <=> N-Acetyl-L-glutamate 5-phosphate + NADPH + H+ (R03443, EC 1.2.1.38). Catalysed by N-acetyl-gamma-glutamyl-phosphate reductase: bglu_1g02260, bglu_2g14500.
4. N-Acetyl-L-glutamate 5-semialdehyde <=> N-Acetylornithine. N-Acetylornithine + 2-Oxoglutarate <=> N-Acetyl-L-glutamate 5-semialdehyde + L-Glutamate (R02283, EC 2.6.1.11). Catalysed by acetylornithine/N-succinyldiaminopimelate aminotransferase: bglu_1g28590.
5. N-Acetylornithine <=> L-Ornithine. N-Acetylornithine + H2O <=> Acetate + L-Ornithine (R00669, EC 3.5.1.16). Catalysed by acetylornithine deacetylase: bglu_1g13300. Alternatively: N-Acetylornithine + L-Glutamate <=> L-Ornithine + N-Acetyl-L-glutamate (R02282, EC 2.3.1.35). Catalysed by glutamate N-acetyltransferase / amino-acid N-acetyltransferase: bglu_1g04720.

Glyoxylate cycle (module M00012, complete in this genome):
1. Acetyl-CoA + Oxaloacetate <=> Citrate. Reaction R00351 (bglu_2g08280, bglu_2g21700), as in step 1 of module M00009.
2. Citrate <=> cis-Aconitate. Reaction R01325 (bglu_2g14740, bglu_2g08170, bglu_2g19350), as in step 2 of module M00009.
3. cis-Aconitate <=> Isocitrate. Reaction R01900 (bglu_2g14740, bglu_2g08170, bglu_2g19350), as in step 2 of module M00009.
4. Isocitrate <=> Glyoxylate. Isocitrate <=> Succinate + Glyoxylate (R00479, EC 4.1.3.1). Catalysed by isocitrate/methylisocitrate lyase: bglu_1g12420.
5. Acetyl-CoA + Glyoxylate <=> (S)-Malate. (S)-Malate + CoA <=> Acetyl-CoA + H2O + Glyoxylate (R00472, EC 2.3.3.9). Catalysed by malate synthase: bglu_2g07500.
6. (S)-Malate <=> Oxaloacetate. Reaction R00342 (bglu_2g08210), as in step 10 of module M00009.

NAD biosynthesis, aspartate => quinolinate => NAD (module M00115, complete in this genome):
1. L-Aspartate <=> Iminoaspartate. L-Aspartate + Oxygen <=> Iminoaspartate + Hydrogen peroxide (R00481, EC 1.4.3.16). Catalysed by L-aspartate oxidase: bglu_1g28700.
2. Iminoaspartate <=> Quinolinate. Quinolinate + 2 H2O + Orthophosphate <=> Iminoaspartate + Glycerone phosphate (R04292, EC 2.5.1.72). Catalysed by quinolinate synthase: bglu_1g28720.
3. Quinolinate <=> Nicotinate D-ribonucleotide. Nicotinate D-ribonucleotide + Diphosphate + CO2 <=> Quinolinate + 5-Phospho-alpha-D-ribose 1-diphosphate (R03348, EC 2.4.2.19). Catalysed by nicotinate-nucleotide pyrophosphorylase (carboxylating): bglu_1g28710.
4. Nicotinate D-ribonucleotide <=> Deamino-NAD+. ATP + Nicotinate D-ribonucleotide <=> Diphosphate + Deamino-NAD+ (R03005, EC 2.7.7.18). Catalysed by nicotinate-nucleotide adenylyltransferase: bglu_1g26380.
5. Deamino-NAD+ <=> NAD+. ATP + Deamino-NAD+ + Ammonia <=> AMP + Diphosphate + NAD+ (R00189, EC 6.3.1.5). Catalysed by NAD+ synthase: bglu_2g04180. Alternatively: ATP + Deamino-NAD+ + L-Glutamine + H2O <=> AMP + Diphosphate + NAD+ + L-Glutamate (R00257, EC 6.3.5.1). Catalysed by NAD+ synthase (glutamine-hydrolysing): bglu_1g27840, bglu_2g12930.

Threonine biosynthesis, aspartate => homoserine => threonine (module M00018, complete in this genome):
1. L-Aspartate <=> 4-Phospho-L-aspartate. Reaction R00480 (bglu_1g23580), as in step 1 of module M00016.
2. 4-Phospho-L-aspartate <=> L-Aspartate 4-semialdehyde. Reaction R02291 (bglu_2g08380), as in step 2 of module M00016.
3. L-Aspartate 4-semialdehyde <=> L-Homoserine. L-Homoserine + NAD+ <=> L-Aspartate 4-semialdehyde + NADH + H+ (R01773, EC 1.1.1.3). Catalysed by homoserine dehydrogenase: bglu_1g14150, bglu_2g03030. Alternatively: L-Homoserine + NADP+ <=> L-Aspartate 4-semialdehyde + NADPH + H+ (R01775, EC 1.1.1.3). Catalysed by homoserine dehydrogenase: bglu_1g14150, bglu_2g03030.
4. L-Homoserine <=> O-Phospho-L-homoserine. ATP + L-Homoserine <=> ADP + O-Phospho-L-homoserine (R01771, EC 2.7.1.39). Catalysed by homoserine kinase type II: bglu_2g16180.
5. O-Phospho-L-homoserine <=> L-Threonine. O-Phospho-L-homoserine + H2O <=> L-Threonine + Orthophosphate (R01466, EC 4.2.3.1). Catalysed by threonine synthase: bglu_1g14160.

Pyrimidine deoxyribonucleotide biosynthesis, UDP => dTTP (module M00938, complete in this genome):
1. UDP <=> dUDP. Reaction R02018 (bglu_1g04960, bglu_1g04970, bglu_2g05290), as in step 7 of module M00053.
2. dUDP <=> dUTP. Reaction R02331 (bglu_1g14470), as in step 8 of module M00053.
3. dUTP <=> dUMP. dUTP + H2O <=> dUMP + Diphosphate (R02100, EC 3.6.1.23). Catalysed by dUTP diphosphatase: bglu_1g28800.
4. dUMP <=> dTMP. dUMP + 5,10-Methylenetetrahydrofolate <=> Dihydrofolate + dTMP (R02101, EC 2.1.1.45). Catalysed by thymidylate synthase: bglu_1g09170, bglu_2g17520.
5. dTMP <=> dTDP. ATP + dTMP <=> ADP + dTDP (R02094, EC 2.7.4.9). Catalysed by dTMP kinase: bglu_1g13790.
6. dTDP <=> dTTP. ATP + dTDP <=> ADP + dTTP (R02093, EC 2.7.4.6). Catalysed by nucleoside-diphosphate kinase: bglu_1g14470.

Adenine ribonucleotide degradation, AMP => Urate (module M00958, complete in this genome):
1. AMP <=> IMP. Reaction R00181. No gene is listed for this step.
2. IMP <=> Inosine. IMP + H2O <=> Inosine + Orthophosphate (R01126, EC 3.1.3.5). Catalysed by 5'/3'-nucleotidase: bglu_1g14390.
3. From the substrate of step 1: AMP <=> Adenosine. AMP + H2O <=> Adenosine + Orthophosphate (R00183, EC 3.1.3.5). Catalysed by 5'/3'-nucleotidase: bglu_1g14390.
4. Adenosine <=> Inosine. Adenosine + H2O <=> Inosine + Ammonia (R01560, EC 3.5.4.4). Catalysed by purine-nucleoside/S-methyl-5'-thioadenosine phosphorylase / adenosine deaminase: bglu_1g14700.
5. Inosine <=> Hypoxanthine. Inosine + Orthophosphate <=> Hypoxanthine + alpha-D-Ribose 1-phosphate (R01863, EC 2.4.2.1). Catalysed by purine-nucleoside/S-methyl-5'-thioadenosine phosphorylase / adenosine deaminase: bglu_1g14700.
6. Hypoxanthine <=> Xanthine. Hypoxanthine + NAD+ + H2O <=> Xanthine + NADH + H+ (R01768, EC 1.17.1.4). Catalysed by xanthine dehydrogenase small subunit: bglu_1g06990; xanthine dehydrogenase large subunit: bglu_1g07000.
7. Xanthine <=> Urate. Xanthine + NAD+ + H2O <=> Urate + NADH + H+ (R02103, EC 1.17.1.4). Catalysed by xanthine dehydrogenase small subunit: bglu_1g06990; xanthine dehydrogenase large subunit: bglu_1g07000.

Guanine ribonucleotide biosynthesis, IMP => GDP,GTP (module M00050, complete in this genome):
1. IMP <=> Xanthosine 5'-phosphate. IMP + NAD+ + H2O <=> Xanthosine 5'-phosphate + NADH + H+ (R01130, EC 1.1.1.205). Catalysed by IMP dehydrogenase: bglu_1g12980.
2. Xanthosine 5'-phosphate <=> GMP. ATP + Xanthosine 5'-phosphate + Ammonia <=> AMP + Diphosphate + GMP (R01230, EC 6.3.5.2). Catalysed by GMP synthase (glutamine-hydrolysing): bglu_1g00460, bglu_1g13000. Alternatively: ATP + Xanthosine 5'-phosphate + L-Glutamine + H2O <=> AMP + Diphosphate + GMP + L-Glutamate (R01231, EC 6.3.5.2). Catalysed by GMP synthase (glutamine-hydrolysing): bglu_1g00460, bglu_1g13000.
3. GMP <=> GDP. ATP + GMP <=> ADP + GDP (R00332, EC 2.7.4.8). Catalysed by guanylate kinase: bglu_1g08300.
4. GDP <=> GTP. ATP + GDP <=> ADP + GTP (R00330, EC 2.7.4.6). Catalysed by nucleoside-diphosphate kinase: bglu_1g14470.

Pyrimidine ribonucleotide biosynthesis, UMP => UDP/UTP,CDP/CTP (module M00052, complete in this genome):
1. UMP <=> UDP. ATP + UMP <=> ADP + UDP (R00158, EC 2.7.4.22). Catalysed by uridylate kinase: bglu_1g12740.
2. UDP <=> UTP. ATP + UDP <=> ADP + UTP (R00156, EC 2.7.4.6). Catalysed by nucleoside-diphosphate kinase: bglu_1g14470.
3. UTP <=> CTP. ATP + UTP + Ammonia <=> ADP + Orthophosphate + CTP (R00571, EC 6.3.4.2). Catalysed by CTP synthase: bglu_1g24530. Alternatively: ATP + UTP + L-Glutamine + H2O <=> ADP + Orthophosphate + CTP + L-Glutamate (R00573, EC 6.3.4.2). Catalysed by CTP synthase: bglu_1g24530.
4. CTP <=> CDP. ATP + CDP <=> ADP + CTP (R00570, EC 2.7.4.6). Catalysed by nucleoside-diphosphate kinase: bglu_1g14470.

ADP-LDmanHep biosynthesis, sedoheptulose-7P => ADP-LDmanHep (module M00064, complete in this genome):
1. Sedoheptulose 7-phosphate <=> D-glycero-beta-D-manno-Heptose 7-phosphate (R05645, EC 5.3.1.28). Catalysed by D-sedoheptulose 7-phosphate isomerase: bglu_1g02150.
2. D-glycero-beta-D-manno-Heptose 7-phosphate <=> D-glycero-beta-D-manno-Heptose 1,7-bisphosphate. ATP + D-glycero-beta-D-manno-Heptose 7-phosphate <=> ADP + D-glycero-beta-D-manno-Heptose 1,7-bisphosphate (R05646, EC 2.7.1.167). Catalysed by D-glycero-beta-D-manno-heptose-7-phosphate kinase: bglu_1g08850.
3. D-glycero-beta-D-manno-Heptose 1,7-bisphosphate <=> D-glycero-beta-D-manno-Heptose 1-phosphate. D-glycero-beta-D-manno-Heptose 1,7-bisphosphate + H2O <=> D-glycero-beta-D-manno-Heptose 1-phosphate + Orthophosphate (R05647, EC 3.1.3.82). Catalysed by D-glycero-D-manno-heptose 1,7-bisphosphate phosphatase: bglu_1g15020, bglu_1g30550.
4. D-glycero-beta-D-manno-Heptose 1-phosphate <=> ADP-D-glycero-beta-D-manno-heptose. ATP + D-glycero-beta-D-manno-Heptose 1-phosphate <=> Diphosphate + ADP-D-glycero-beta-D-manno-heptose (R05644, EC 2.7.7.70). Catalysed by D-glycero-beta-D-manno-heptose 1-phosphate adenylyltransferase: bglu_1g32190.
5. ADP-D-glycero-beta-D-manno-heptose <=> ADP-L-glycero-beta-D-manno-heptose (R05176, EC 5.1.3.20). Catalysed by ADP-L-glycero-D-manno-heptose 6-epimerase: bglu_1g08860.

Tyrosine degradation, tyrosine => homogentisate (module M00044, complete in this genome):
1. L-Tyrosine <=> 3-(4-Hydroxyphenyl)pyruvate. L-Tyrosine + 2-Oxoglutarate <=> 3-(4-Hydroxyphenyl)pyruvate + L-Glutamate (R00734, EC 2.6.1.57, 2.6.1.9). Catalysed by histidinol-phosphate aminotransferase: bglu_1g03320, bglu_1g31350; aromatic-amino-acid transaminase: bglu_1g25550, bglu_2g12520.
2. 3-(4-Hydroxyphenyl)pyruvate <=> Homogentisate. 3-(4-Hydroxyphenyl)pyruvate + Oxygen <=> Homogentisate + CO2 (R02521, EC 1.13.11.27). Catalysed by 4-hydroxyphenylpyruvate dioxygenase: bglu_1g02320, bglu_2g11610.
3. Homogentisate <=> 4-Maleylacetoacetate. Homogentisate + Oxygen <=> 4-Maleylacetoacetate (R02519, EC 1.13.11.5). Catalysed by homogentisate 1,2-dioxygenase: bglu_2g18620.
4. 4-Maleylacetoacetate <=> 4-Fumarylacetoacetate (R03181, EC 5.2.1.2). Catalysed by maleylacetoacetate isomerase: bglu_2g18600.
5. 4-Fumarylacetoacetate <=> Acetoacetate + Fumarate. Acetoacetate + Fumarate <=> 4-Fumarylacetoacetate + H2O (R01364, EC 3.7.1.2). Catalysed by fumarylacetoacetase: bglu_2g18610; fumarylacetoacetate (FAA) hydrolase: bglu_1g32240.

Histidine degradation, histidine => N-formiminoglutamate => glutamate (module M00045, complete in this genome):
1. L-Histidine <=> Urocanate. L-Histidine <=> Urocanate + Ammonia (R01168, EC 4.3.1.3). Catalysed by histidine ammonia-lyase: bglu_1g18020, bglu_1g25210.
2. Urocanate <=> 4-Imidazolone-5-propanoate. 4-Imidazolone-5-propanoate <=> Urocanate + H2O (R02914, EC 4.2.1.49). Catalysed by urocanate hydratase: bglu_1g25190.
3. 4-Imidazolone-5-propanoate <=> N-Formimino-L-glutamate. 4-Imidazolone-5-propanoate + H2O <=> N-Formimino-L-glutamate (R02288, EC 3.5.2.7). Catalysed by imidazolonepropionase: bglu_1g25170.
4. N-Formimino-L-glutamate <=> N-Formyl-L-glutamate. N-Formimino-L-glutamate + H2O <=> N-Formyl-L-glutamate + Ammonia (R02286, EC 3.5.3.13). Catalysed by formimidoylglutamate deiminase: bglu_1g25160.
5. N-Formyl-L-glutamate <=> L-Glutamate. N-Formyl-L-glutamate + H2O <=> Formate + L-Glutamate (R00525, EC 3.5.1.68). Catalysed by N-formylglutamate deformylase: bglu_1g25150.

Pantothenate biosynthesis, valine/L-aspartate => pantothenate (module M00119, complete in this genome):
1. L-Valine <=> 3-Methyl-2-oxobutanoic acid. Reaction R01214 (bglu_1g21390, bglu_2g02740, bglu_2g03260, bglu_2g05740), as in step 5 of module M00019.
2. 3-Methyl-2-oxobutanoic acid <=> 2-Dehydropantoate. 5,10-Methylenetetrahydrofolate + 3-Methyl-2-oxobutanoic acid + H2O <=> Tetrahydrofolate + 2-Dehydropantoate (R01226, EC 2.1.2.11). Catalysed by 3-methyl-2-oxobutanoate hydroxymethyltransferase: bglu_1g06370.
3. 2-Dehydropantoate <=> (R)-Pantoate. (R)-Pantoate + NADP+ <=> 2-Dehydropantoate + NADPH + H+ (R02472, EC 1.1.1.169). Catalysed by 2-dehydropantoate 2-reductase: bglu_1g29040, bglu_2g09540, bglu_2g14110.
4. New starting compound: L-Aspartate <=> beta-Alanine. L-Aspartate <=> beta-Alanine + CO2 (R00489, EC 4.1.1.11). Catalysed by aspartate 1-decarboxylase: bglu_1g28090.
5. (R)-Pantoate + beta-Alanine <=> Pantothenate. ATP + (R)-Pantoate + beta-Alanine <=> AMP + Diphosphate + Pantothenate (R02473, EC 6.3.2.1). Catalysed by pantoate--beta-alanine ligase: bglu_1g28080.

Coenzyme A biosynthesis, pantothenate => CoA (module M00120, complete in this genome):
1. Pantothenate <=> D-4'-Phosphopantothenate. ATP + Pantothenate <=> ADP + D-4'-Phosphopantothenate (R03018, EC 2.7.1.33). Catalysed by type III pantothenate kinase: bglu_1g32180.
2. D-4'-Phosphopantothenate <=> (R)-4'-Phosphopantothenoyl-L-cysteine. CTP + D-4'-Phosphopantothenate + L-Cysteine <=> CMP + Diphosphate + (R)-4'-Phosphopantothenoyl-L-cysteine (R04231, EC 6.3.2.5). Catalysed by phosphopantothenoylcysteine decarboxylase / phosphopantothenate---cysteine ligase: bglu_1g28790.
3. (R)-4'-Phosphopantothenoyl-L-cysteine <=> Pantetheine 4'-phosphate. (R)-4'-Phosphopantothenoyl-L-cysteine <=> Pantetheine 4'-phosphate + CO2 (R03269, EC 4.1.1.36). Catalysed by phosphopantothenoylcysteine decarboxylase / phosphopantothenate---cysteine ligase: bglu_1g28790.
4. Pantetheine 4'-phosphate <=> Dephospho-CoA. ATP + Pantetheine 4'-phosphate <=> Diphosphate + Dephospho-CoA (R03035, EC 2.7.7.3). Catalysed by pantetheine-phosphate adenylyltransferase: bglu_1g31380.
5. Dephospho-CoA <=> CoA. ATP + Dephospho-CoA <=> ADP + CoA (R00130, EC 2.7.1.24). Catalysed by dephospho-CoA kinase: bglu_1g04770.

Biotin biosynthesis, pimeloyl-ACP/CoA => biotin (module M00123, complete in this genome):
1. Pimeloyl-[acyl-carrier protein] <=> 8-Amino-7-oxononanoate. Pimeloyl-[acyl-carrier protein] + L-Alanine <=> 8-Amino-7-oxononanoate + Acyl-carrier protein + CO2 (R10124, EC 2.3.1.47). Catalysed by 8-amino-7-oxononanoate synthase: bglu_1g32440, bglu_2p0540.
2. New starting compound: Pimeloyl-CoA <=> 8-Amino-7-oxononanoate. Pimeloyl-CoA + L-Alanine <=> 8-Amino-7-oxononanoate + CoA + CO2 (R03210, EC 2.3.1.47). Catalysed by 8-amino-7-oxononanoate synthase: bglu_1g32440, bglu_2p0540.
3. 8-Amino-7-oxononanoate <=> 7,8-Diaminononanoate. S-Adenosyl-L-methionine + 8-Amino-7-oxononanoate <=> S-Adenosyl-4-methylthio-2-oxobutanoate + 7,8-Diaminononanoate (R03231, EC 2.6.1.62). Catalysed by adenosylmethionine---8-amino-7-oxononanoate aminotransferase: bglu_1g32430.
4. 7,8-Diaminononanoate <=> Dethiobiotin. ATP + 7,8-Diaminononanoate + CO2 <=> ADP + Orthophosphate + Dethiobiotin (R03182, EC 6.3.3.3). Catalysed by dethiobiotin synthetase: bglu_1g32450.
5. Dethiobiotin <=> Biotin. Dethiobiotin + Sulfur donor + 2 S-Adenosyl-L-methionine + 2 e- + 2 H+ <=> Biotin + 2 L-Methionine + 2 5'-Deoxyadenosine (R01078, EC 2.8.1.6). Catalysed by biotin synthase: bglu_1g32460, bglu_2p0570.

Galactonate degradation, De Ley-Doudoroff pathway, galactonate => glycerate-3P (module M00552, complete in this genome):
1. D-Galactonate <=> 2-Dehydro-3-deoxy-D-galactonate. D-Galactonate <=> 2-Dehydro-3-deoxy-D-galactonate + H2O (R03033, EC 4.2.1.6). Catalysed by galactonate dehydratase: bglu_1g30290.
2. 2-Dehydro-3-deoxy-D-galactonate <=> 2-Dehydro-3-deoxy-6-phospho-D-galactonate. ATP + 2-Dehydro-3-deoxy-D-galactonate <=> ADP + 2-Dehydro-3-deoxy-6-phospho-D-galactonate (R03387, EC 2.7.1.58). Catalysed by 2-dehydro-3-deoxygalactonokinase: bglu_1g05170.
3. 2-Dehydro-3-deoxy-6-phospho-D-galactonate <=> D-Glyceraldehyde 3-phosphate. 2-Dehydro-3-deoxy-6-phospho-D-galactonate <=> Pyruvate + D-Glyceraldehyde 3-phosphate (R01064, EC 4.1.2.21). Catalysed by 2-dehydro-3-deoxyphosphogalactonate aldolase: bglu_1g05180.
4. D-Glyceraldehyde 3-phosphate <=> 3-Phospho-D-glyceroyl phosphate. Reaction R01061 (bglu_1g05360), as in step 5 of module M00003.
5. 3-Phospho-D-glyceroyl phosphate <=> 3-Phospho-D-glycerate. Reaction R01512 (bglu_1g29780), as in step 4 of module M00003.

Arginine succinyltransferase pathway, arginine => glutamate (module M00879, complete in this genome):
1. L-Arginine <=> N2-Succinyl-L-arginine. Succinyl-CoA + L-Arginine <=> CoA + N2-Succinyl-L-arginine (R00832, EC 2.3.1.109). Catalysed by arginine N-succinyltransferase: bglu_1g10110, bglu_1g10120.
2. N2-Succinyl-L-arginine <=> N2-Succinyl-L-ornithine. N2-Succinyl-L-arginine + 2 H2O <=> N2-Succinyl-L-ornithine + CO2 + 2 Ammonia (R04189, EC 3.5.3.23). Catalysed by succinylarginine dihydrolase: bglu_1g10140.
3. N2-Succinyl-L-ornithine <=> N-Succinyl-L-glutamate 5-semialdehyde. N2-Succinyl-L-ornithine + 2-Oxoglutarate <=> N-Succinyl-L-glutamate 5-semialdehyde + L-Glutamate (R04217, EC 2.6.1.81). Catalysed by succinylornithine aminotransferase: bglu_1g10100.
4. N-Succinyl-L-glutamate 5-semialdehyde <=> N-Succinyl-L-glutamate. N-Succinyl-L-glutamate 5-semialdehyde + NAD+ + H2O <=> N-Succinyl-L-glutamate + NADH + H+ (R05049, EC 1.2.1.71). Catalysed by succinylglutamic semialdehyde dehydrogenase: bglu_1g10130.
5. N-Succinyl-L-glutamate <=> L-Glutamate. N-Succinyl-L-glutamate + H2O <=> L-Glutamate + Succinate (R00411, EC 3.5.1.96). Catalysed by succinylglutamate desuccinylase: bglu_1g10150.

Molybdenum cofactor biosynthesis, GTP => molybdenum cofactor (module M00880, complete in this genome):
1. GTP <=> (8S)-3',8-Cyclo-7,8-dihydroguanosine 5'-triphosphate. GTP + S-Adenosyl-L-methionine + Reduced acceptor <=> (8S)-3',8-Cyclo-7,8-dihydroguanosine 5'-triphosphate + 5'-Deoxyadenosine + L-Methionine + Acceptor (R09394, EC 4.1.99.22). Catalysed by GTP 3',8-cyclase: bglu_1g09390, bglu_2g06740.
2. (8S)-3',8-Cyclo-7,8-dihydroguanosine 5'-triphosphate <=> Precursor Z. (8S)-3',8-Cyclo-7,8-dihydroguanosine 5'-triphosphate + H2O <=> Precursor Z + Diphosphate (R11372, EC 4.6.1.17). Catalysed by cyclic pyranopterin monophosphate synthase: bglu_1g29870.
3. Precursor Z <=> Molybdopterin. Precursor Z + 2 Thiocarboxy-[sulfur-carrier protein] <=> Molybdopterin + 2 Sulfur-carrier protein (R09395, EC 2.8.1.12). Catalysed by molybdopterin synthase catalytic subunit: bglu_1g14190.
4. Molybdopterin <=> Adenylated molybdopterin. ATP + Molybdopterin <=> Diphosphate + Adenylated molybdopterin (R09726, EC 2.7.7.75). Catalysed by molybdopterin adenylyltransferase: bglu_1g09130.
5. Adenylated molybdopterin <=> Molybdoenzyme molybdenum cofactor. Adenylated molybdopterin + Molybdate <=> Molybdoenzyme molybdenum cofactor + AMP + H2O (R09735, EC 2.10.1.1). Catalysed by molybdopterin molybdotransferase: bglu_1g09370, bglu_1g14170.
